Alternate Carbon Metabolism in an organism or community that the file does not name
Subsystem of P1_C10 (Mvgnu/glyclact), a genome-scale metabolic model of an organism or community that the file does not name. It holds 210 reactions and 240 genes.
The model file names no subsystems; reactions are grouped by the subsystem or pathway that their identifiers have in BiGG, VMH, KEGG or MetaCyc, so a group may be only a fragment of its pathway.

1. S-Propane-1,2-diol facilitated transport
   (S)-Propane-1,2-diol [extracellular space] <-> (S)-Propane-1,2-diol [cytosol]
   Genes: NLLLEJLF_00048

2. Lacaldehyde reductase (S-propane-1,2-diol forming), EC 1.1.1.77
   H+ + L-Lactaldehyde + NADH <-> (S)-Propane-1,2-diol + NAD+  (cytosol)
   Genes: NLLLEJLF_00358 or NLLLEJLF_03556

3. Propanediol dehydratase, EC 4.2.1.28
   (S)-Propane-1,2-diol -> H2O + Propanal  (cytosol)
   Genes: (NLLLEJLF_00043 and NLLLEJLF_00044 and NLLLEJLF_00045) or (NLLLEJLF_00041 and NLLLEJLF_00042 and NLLLEJLF_00043 and NLLLEJLF_00044 and NLLLEJLF_00045)

4. Aldehyde dehydrogenase (propanal, NADP)
   H2O + NADP+ + Propanal -> 2 H+ + NADPH + Propionate (n-C3:0)  (cytosol)
   Genes: NLLLEJLF_02321 or NLLLEJLF_02690 or NLLLEJLF_03462

5. Acetate-CoA ligase (ADP-forming), EC 6.2.1.13
   ATP + CoA + Propionate (n-C3:0) -> ADP + Phosphate + Propanoyl-CoA  (cytosol)
   Genes: NLLLEJLF_01815 or NLLLEJLF_04114

6. 2-methylcitrate synthase, EC 2.3.3.5
   H2O + Oxaloacetate + Propanoyl-CoA -> 2-Methylcitrate + CoA + H+  (cytosol)
   Genes: NLLLEJLF_01817

7. 2-methylcitrate dehydratase, EC 4.2.1.79
   2-Methylcitrate -> Cis-2-Methylaconitate + H2O  (cytosol)
   Genes: NLLLEJLF_01816

8. 2-methylisocitrate dehydratase, EC 4.2.1.99
   Cis-2-Methylaconitate + H2O <-> Methylisocitrate  (cytosol)
   Genes: NLLLEJLF_02066

9. Methylisocitrate lyase, EC 4.1.3.30
   Methylisocitrate <-> Pyruvate + Succinate  (cytosol)
   Genes: NLLLEJLF_01818

10. 2-dehydro-3-deoxy-D-arabinonate Aldolase
   2-dehydro-3-deoxy-D-arabinonate <-> Glycolaldehyde + Pyruvate  (cytosol)
   Genes: NLLLEJLF_00370 or NLLLEJLF_03980

11. 2-dehydro-3-deoxy-6-phosphogalactonate aldolase, EC 4.1.2.21, 4.1.2.55
   2-Dehydro-3-deoxy-D-galactonate 6-phosphate <-> Glyceraldehyde 3-phosphate + Pyruvate  (cytosol)
   Genes: NLLLEJLF_00355

12. Glyceraldehyde-3-phosphate phosphatase
   Glyceraldehyde 3-phosphate + H2O -> D-Glyceraldehyde + Phosphate  (cytosol)
   Genes: NLLLEJLF_01475

13. Alcohol dehydrogenase (glycerol), EC 1.1.1.21, 1.1.1.72
   D-Glyceraldehyde + H+ + NADH <-> Glycerol + NAD+  (cytosol)
   Genes: NLLLEJLF_00358 or NLLLEJLF_00440 or NLLLEJLF_00576 or NLLLEJLF_03995

14. Glycerol dehydrogenase, EC 1.1.1.6
   Glycerol + NAD+ -> Dihydroxyacetone + H+ + NADH  (cytosol)
   Genes: NLLLEJLF_01543 or NLLLEJLF_03393 or NLLLEJLF_03940

15. Dihydroxyacetone phosphotransferase, EC 2.7.1.121
   Dihydroxyacetone + Phosphoenolpyruvate -> Dihydroxyacetone phosphate + Pyruvate  (cytosol)
   Genes: NLLLEJLF_03938 or (NLLLEJLF_00314 and NLLLEJLF_00315 and NLLLEJLF_00316 and NLLLEJLF_03905 and NLLLEJLF_03906)

16. Alkaline phosphatase, EC 3.1.3.1, 3.1.3.2
   Dihydroxyacetone phosphate + H2O -> Dihydroxyacetone + Phosphate  (cytosol)
   Genes: NLLLEJLF_03133 or NLLLEJLF_04947

17. L-fuculose 1-phosphate aldolase, EC 4.1.2.17
   L-Fuculose 1-phosphate <-> Dihydroxyacetone phosphate + L-Lactaldehyde  (cytosol)
   Genes: NLLLEJLF_00873 or NLLLEJLF_03557

18. Glycerol-3-phosphate dehydrogenase (NADP), EC 1.1.1.94
   Glycerol 3-phosphate + NADP+ <-> Dihydroxyacetone phosphate + H+ + NADPH  (cytosol)
   Genes: NLLLEJLF_02708

19. Rhamnulose-1-phosphate aldolase, EC 4.1.2.19
   L-Rhamnulose 1-phosphate <-> Dihydroxyacetone phosphate + L-Lactaldehyde  (cytosol)
   Genes: NLLLEJLF_03994

20. Tagatose-bisphosphate aldolase, EC 4.1.2.40
   D-Tagatose 1,6-biphosphate <-> Dihydroxyacetone phosphate + Glyceraldehyde 3-phosphate  (cytosol)
   Genes: NLLLEJLF_02757 or NLLLEJLF_04129 or (NLLLEJLF_03331 and NLLLEJLF_03332)

21. Lactaldehyde dehydrogenase, EC 1.2.1.22
   H2O + L-Lactaldehyde + NAD+ -> 2 H+ + L-Lactate + NADH  (cytosol)
   Genes: NLLLEJLF_00568

22. Glycerol kinase, EC 2.7.1.30
   ATP + Glycerol -> ADP + Glycerol 3-phosphate + H+  (cytosol)
   Genes: NLLLEJLF_01570 or NLLLEJLF_03962

23. Glycerol-3-phosphatase, EC 3.1.3.2, 3.1.3.21
   Glycerol 3-phosphate + H2O -> Glycerol + Phosphate  (cytosol)
   Genes: NLLLEJLF_00813 or NLLLEJLF_01000

24. Propanoyl-CoA: succinate CoA-transferase, EC 2.8.3.1
   Propanoyl-CoA + Succinate -> Propionate (n-C3:0) + Succinyl-CoA  (cytosol)
   Genes: NLLLEJLF_03674

25. Propionate kinase, EC 2.7.2.15
   ADP + Propanoyl phosphate <-> ATP + Propionate (n-C3:0)  (cytosol)
   Genes: NLLLEJLF_00028 or NLLLEJLF_03112 or NLLLEJLF_03343

26. Methylmalonyl-CoA mutase
   Succinyl-CoA -> (S)-Methylmalonyl-CoA  (cytosol)
   Genes: NLLLEJLF_03671

27. Methylmalonyl-CoA decarboxylase, EC 4.1.1.41, 4.1.1.9
   H+ + (S)-Methylmalonyl-CoA -> CO2 + Propanoyl-CoA  (cytosol)
   Genes: NLLLEJLF_03673

28. Propanoyl-CoA:NADP+ 2-oxidoreductase, EC 1.3.1.-, 1.3.1.84
   NADP+ + Propanoyl-CoA <-> H+ + NADPH + Propenoyl-CoA  (cytosol)
   Genes: NLLLEJLF_03219

29. Phosphate acetyltransferase, EC 2.3.1.222, 2.3.1.8
   Phosphate + Propanoyl-CoA -> CoA + Propanoyl phosphate  (cytosol)
   Genes: NLLLEJLF_00038 or NLLLEJLF_03113

30. Methylmalonyl-CoA epimerase, EC 5.1.99.1
   (R)-Methylmalonyl-CoA <-> (S)-Methylmalonyl-CoA  (cytosol)

31. Methylmalonyl-CoA mutase, EC 5.4.99.2
   Succinyl-CoA -> (R)-Methylmalonyl-CoA  (cytosol)
   Genes: NLLLEJLF_03671

32. 1,3-propanediol dehydrogenase
   3-Hydroxypropanal + H+ + NADPH <-> 1,3-Propanediol + NADP+  (cytosol)
   Genes: NLLLEJLF_03462

33. 2-dehydro-D-gluconate reductase (NADH)
   2-Dehydro-D-gluconate + H+ + NADH -> D-Gluconate + NAD+  (cytosol)
   Genes: NLLLEJLF_02667

34. 5-keto-D-gluconate 5-reductase
   D-Gluconate + NAD+ <-> 5-Dehydro-D-gluconate + H+ + NADH  (cytosol)
   Genes: NLLLEJLF_02324 or NLLLEJLF_03606

35. 5-dehydro-D-gluconate reductase, EC 1.1.1.69
   5-Dehydro-D-gluconate + H+ + NADPH -> D-Gluconate + NADP+  (cytosol)
   Genes: NLLLEJLF_01871 or NLLLEJLF_02324

36. Gluconokinase, EC 2.7.1.12
   ATP + D-Gluconate -> 6-Phospho-D-gluconate + ADP + H+  (cytosol)
   Genes: NLLLEJLF_02322 or NLLLEJLF_02554

37. Phosphogluconate phosphatase
   6-Phospho-D-gluconate + H2O -> D-Gluconate + Phosphate  (cytosol)
   Genes: NLLLEJLF_02854 or NLLLEJLF_04947

38. L-idonate 5-dehydrogenase, EC 1.1.1.264, 1.1.1.366
   5-Dehydro-D-gluconate + H+ + NADH <-> L-Idonate + NAD+  (cytosol)
   Genes: NLLLEJLF_02323

39. L-indonate 5-dehydrogenase (NADP), EC 1.1.1.264
   5-Dehydro-D-gluconate + H+ + NADPH -> L-Idonate + NADP+  (cytosol)
   Genes: NLLLEJLF_02323

40. 2-dehydro-D-gluconate reductase (NADPH), EC 1.1.1.215
   2-Dehydro-D-gluconate + H+ + NADPH -> D-Gluconate + NADP+  (cytosol)
   Genes: NLLLEJLF_02667

41. 2hh24dd hydratase
   2-Hydroxyhepta-2-4-dienedioate + H2O -> 2,4-Dihydroxyhept-2-enedioate  (cytosol)

42. 2,4-dihydroxyhept-2-ene-1,7-dioic acid aldolase, EC 4.1.2.52
   2,4-Dihydroxyhept-2-enedioate -> Pyruvate + Succinic semialdehyde  (cytosol)
   Genes: NLLLEJLF_03066

43. 3-hydroxycinnamate hydroxylase, EC 1.14.13.127
   3-hydroxycinnamic acid + H+ + NADH + O2 -> 2,3-dihydroxicinnamic acid + H2O + NAD+  (cytosol)
   Genes: NLLLEJLF_01805

44. 2,3-dihydroxycinnamate 1,2-dioxygenase, EC 1.13.11.16
   2,3-dihydroxicinnamic acid + O2 -> H+ + 2-hydroxy-6-ketononatrienedioate  (cytosol)
   Genes: NLLLEJLF_01804

45. 2-hydroxy-6-ketononotrienedioate hydrolase, EC 3.7.1.14
   H2O + 2-hydroxy-6-ketononatrienedioate -> Fumarate + H+ + 2-Oxopent-4-enoate  (cytosol)
   Genes: NLLLEJLF_01803

46. 2-oxopent-4-enoate hydratase, EC 4.2.1.80
   H2O + 2-Oxopent-4-enoate -> 4-Hydroxy-2-oxopentanoate  (cytosol)
   Genes: NLLLEJLF_01802

47. 4-hydroxy-2-oxopentanoate aldolase, EC 4.1.2.n4, 4.1.3.39
   4-Hydroxy-2-oxopentanoate -> Acetaldehyde + Pyruvate  (cytosol)
   Genes: NLLLEJLF_01800

48. Aldehyde dehydrogenase (acetaldehyde, NAD), EC 1.2.1.3, 1.2.1.5
   Acetaldehyde + H2O + NAD+ -> Acetate + 2 H+ + NADH  (cytosol)
   Genes: NLLLEJLF_01841

49. Aldehyde dehydrogenase (acetaldehyde, NADP), EC 1.2.1.-, 1.2.1.4, 1.2.1.5
   Acetaldehyde + H2O + NADP+ -> Acetate + 2 H+ + NADPH  (cytosol)
   Genes: NLLLEJLF_01642 or NLLLEJLF_02321 or NLLLEJLF_02690 or NLLLEJLF_03462

50. 3-(3-hydroxy-phenyl)propionate hydroxylase, EC 1.14.13.127
   3-(3-hydroxy-phenyl)propionate + H+ + NADH + O2 -> 3-(2,3-Dihydroxyphenyl)propanoate + H2O + NAD+  (cytosol)
   Genes: NLLLEJLF_01805

51. 2,3-dihydroxypheylpropionate 1,2-dioxygenase, EC 1.13.11.16
   3-(2,3-Dihydroxyphenyl)propanoate + O2 -> H+ + 2-Hydroxy-6-oxonona-2,4-diene-1,9-dioate  (cytosol)
   Genes: NLLLEJLF_01804

52. 2-hydroxy-6-ketonona-2,4-dienedioic acid hydrolase, EC 3.7.1.14
   H2O + 2-Hydroxy-6-oxonona-2,4-diene-1,9-dioate -> H+ + 2-Oxopent-4-enoate + Succinate  (cytosol)
   Genes: NLLLEJLF_01803

53. Alpha-amylase
   1,4-alpha-D-glucan -> Maltohexaose  (cytosol)
   Genes: NLLLEJLF_00112

54. Amylomaltase (maltohexaose), EC 2.4.1.25
   Maltose + Maltohexaose -> D-Glucose + Maltoheptaose  (cytosol)
   Genes: NLLLEJLF_02537

55. Xylose isomerase, EC 5.3.1.5
   D-Glucose <-> D-Fructose  (cytosol)
   Genes: NLLLEJLF_02680

56. Hexokinase (D-fructose:ATP), EC 2.7.1.1, 2.7.1.4
   ATP + D-Fructose -> ADP + D-Fructose 6-phosphate + H+  (cytosol)
   Genes: NLLLEJLF_01768 or NLLLEJLF_01860 or NLLLEJLF_04128 or NLLLEJLF_04595

57. D-fructose 6-phosphate phosphatase
   D-Fructose 6-phosphate + H2O -> D-Fructose + Phosphate  (cytosol)
   Genes: NLLLEJLF_01000 or NLLLEJLF_02839 or NLLLEJLF_03109 or NLLLEJLF_04577 or NLLLEJLF_04947

58. Mannitol-1-phosphate 5-dehydrogenase, EC 1.1.1.17
   D-Mannitol 1-phosphate + NAD+ <-> D-Fructose 6-phosphate + H+ + NADH  (cytosol)
   Genes: NLLLEJLF_02620 or NLLLEJLF_02698

59. Mannose-6-phosphate isomerase, EC 5.3.1.8
   D-Mannose 6-phosphate <-> D-Fructose 6-phosphate  (cytosol)
   Genes: NLLLEJLF_00745 or NLLLEJLF_02164

60. Sorbitol-6-phosphate dehydrogenase, EC 1.1.1.140
   NAD+ + D-Sorbitol 6-phosphate <-> D-Fructose 6-phosphate + H+ + NADH  (cytosol)
   Genes: NLLLEJLF_04674

61. Maltodextrin glucosidase (maltoheptaose), EC 3.2.1.20
   H2O + Maltoheptaose -> D-Glucose + Maltohexaose  (cytosol)
   Genes: NLLLEJLF_01760 or NLLLEJLF_03378

62. Maltodextrin glucosidase (maltohexaose), EC 3.2.1.20
   H2O + Maltohexaose -> D-Glucose + Maltopentaose  (cytosol)
   Genes: NLLLEJLF_01760 or NLLLEJLF_03378

63. Amylomaltase (maltopentaose), EC 2.4.1.25
   Maltose + Maltopentaose -> D-Glucose + Maltohexaose  (cytosol)
   Genes: NLLLEJLF_02537

64. Maltodextrin phosphorylase (maltohexaose), EC 2.4.1.1
   Maltohexaose + Phosphate <-> D-Glucose 1-phosphate + Maltopentaose  (cytosol)
   Genes: NLLLEJLF_02538

65. Maltodextrin phosphorylase (maltopentaose), EC 2.4.1.1
   Maltopentaose + Phosphate <-> D-Glucose 1-phosphate + Maltotetraose  (cytosol)
   Genes: NLLLEJLF_02538

66. Maltodextrin phosphorylase (maltoheptaose), EC 2.4.1.1
   Maltoheptaose + Phosphate <-> D-Glucose 1-phosphate + Maltohexaose  (cytosol)
   Genes: NLLLEJLF_02538

67. Phosphoglucomutase, EC 5.4.2.2, 5.4.2.5, 5.4.2.8
   D-Glucose 1-phosphate <-> D-Glucose 6-phosphate  (cytosol)
   Genes: NLLLEJLF_00511 or NLLLEJLF_00833 or NLLLEJLF_03373 or NLLLEJLF_04947

68. Fructoselysine phosphate deglycase
   Fructoselysine Phosphate + H2O <-> D-Glucose 6-phosphate + L-Lysine  (cytosol)

69. Alpha,alpha-trehalose-phosphate synthase (UDP-forming), EC 2.4.1.15
   D-Glucose 6-phosphate + UDPglucose -> H+ + Alpha,alpha'-Trehalose 6-phosphate + UDP  (cytosol)
   Genes: NLLLEJLF_00157

70. Trehalose-6-phosphate hydrolase, EC 3.2.1.122, 3.2.1.93
   H2O + Alpha,alpha'-Trehalose 6-phosphate -> D-Glucose 6-phosphate + D-Glucose  (cytosol)
   Genes: NLLLEJLF_02358 or NLLLEJLF_03378

71. Trehalose-phosphatase, EC 3.1.3.12
   H2O + Alpha,alpha'-Trehalose 6-phosphate -> Phosphate + Trehalose  (cytosol)
   Genes: NLLLEJLF_00156

72. Maltose trehalose isomerase, EC 5.4.99.16
   Trehalose <-> Maltose  (cytosol)
   Genes: NLLLEJLF_00503

73. Amylomaltase (maltotriose), EC 2.4.1.25
   Maltose + Maltotriose -> D-Glucose + Maltotetraose  (cytosol)
   Genes: NLLLEJLF_02537

74. Amylomaltase (maltotetraose), EC 2.4.1.25
   Maltose + Maltotetraose -> D-Glucose + Maltopentaose  (cytosol)
   Genes: NLLLEJLF_02537

75. Maltodextrin glucosidase (maltopentaose), EC 3.2.1.20, 3.2.1.74
   H2O + Maltopentaose -> D-Glucose + Maltotetraose  (cytosol)
   Genes: NLLLEJLF_01760 or NLLLEJLF_03378

76. Maltodextrin glucosidase (maltotetraose)
   H2O + Maltotetraose -> D-Glucose + Maltotriose  (cytosol)
   Genes: NLLLEJLF_01760 or NLLLEJLF_03378

77. Maltodextrin glucosidase (maltotriose), EC 3.2.1.20
   H2O + Maltotriose -> D-Glucose + Maltose  (cytosol)
   Genes: NLLLEJLF_01760 or NLLLEJLF_03378

78. Alpha,alpha-trehalase, EC 3.2.1.28
   H2O + Trehalose -> 2 D-Glucose  (cytosol)
   Genes: NLLLEJLF_02628

79. TREP
   Phosphate + Trehalose -> D-Glucose 1-phosphate + D-Glucose  (cytosol)
   Genes: NLLLEJLF_00510

80. UDPglucose--hexose-1-phosphate uridylyltransferase, EC 2.7.7.12
   Alpha-D-Galactose 1-phosphate + UDPglucose <-> D-Glucose 1-phosphate + UDPgalactose  (cytosol)
   Genes: NLLLEJLF_00917

81. UDPglucose 4-epimerase, EC 5.1.3.2
   UDPglucose <-> UDPgalactose  (cytosol)
   Genes: NLLLEJLF_00918 or NLLLEJLF_03120 or NLLLEJLF_04233

82. Alpha-amylase (periplasm)
   1,4-alpha-D-glucan -> Maltohexaose  (periplasm)
   Genes: NLLLEJLF_02683

83. Arbutin 6-phosphate glucohydrolase, EC 3.2.1.86
   Arbutin 6-phosphate + H2O -> D-Glucose 6-phosphate + Hydroquinone  (cytosol)
   Genes: NLLLEJLF_02378 or NLLLEJLF_03654 or NLLLEJLF_04663

84. N-acetylmuramate 6-phosphate hydrolase, EC 4.2.1.126
   N-acetylmuramate 6-phosphate + H2O -> N-Acetyl-D-glucosamine 6-phosphate + D-Lactate  (cytosol)
   Genes: NLLLEJLF_03766

85. N-acetylglucosamine-6-phosphate deacetylase, EC 3.5.1.25
   N-Acetyl-D-glucosamine 6-phosphate + H2O -> Acetate + D-Glucosamine 6-phosphate  (cytosol)
   Genes: NLLLEJLF_00815 or NLLLEJLF_03187

86. Glucosamine-6-phosphate deaminase, EC 3.5.99.6
   D-Glucosamine 6-phosphate + H2O -> D-Fructose 6-phosphate + Ammonium  (cytosol)
   Genes: NLLLEJLF_00816 or NLLLEJLF_02377

87. N-acetylmannosamine 6-phosphate epimerase, EC 5.1.3.9
   N-Acetyl-D-mannosamine 6-phosphate <-> N-Acetyl-D-glucosamine 6-phosphate  (cytosol)
   Genes: NLLLEJLF_03248

88. N-Acetylneuraminate lyase, EC 4.1.3.3
   N-Acetylneuraminate -> N-Acetyl-D-mannosamine + Pyruvate  (cytosol)
   Genes: NLLLEJLF_03246

89. N-acetyl-D-mannosamine kinase, EC 2.7.1.60
   N-Acetyl-D-mannosamine + ATP -> N-Acetyl-D-mannosamine 6-phosphate + ADP + H+  (cytosol)
   Genes: NLLLEJLF_03249 or NLLLEJLF_03785

90. Adenosine hydrolase, EC 3.2.2.1, 3.2.2.7, 3.2.2.8
   Adenosine + H2O -> Adenine + D-Ribose  (cytosol)
   Genes: NLLLEJLF_02171

91. Ribokinase, EC 2.7.1.15
   ATP + D-Ribose -> ADP + H+ + Alpha-D-Ribose 5-phosphate  (cytosol)
   Genes: NLLLEJLF_01857 or NLLLEJLF_02561 or NLLLEJLF_02810 or NLLLEJLF_04837

92. Phosphopentomutase, EC 5.4.2.2, 5.4.2.7
   Alpha-D-Ribose 1-phosphate <-> Alpha-D-Ribose 5-phosphate  (cytosol)
   Genes: NLLLEJLF_02211 or NLLLEJLF_03373

93. Ribose 5-phosphate phosphatase
   H2O + Alpha-D-Ribose 5-phosphate -> Phosphate + D-Ribose  (cytosol)
   Genes: NLLLEJLF_00813 or NLLLEJLF_01000 or NLLLEJLF_02839 or NLLLEJLF_03109 or NLLLEJLF_04947

94. Alcohol dehydrogenase (butanol), EC 1.1.1.-
   Butanol + NAD+ <-> Butanal + H+ + NADH  (cytosol)
   Genes: NLLLEJLF_00358 or NLLLEJLF_03995

95. Aldehyde dehydrogenase (butanal, NAD)
   Butanal + H2O + NAD+ -> Butyrate (n-C4:0) + 2 H+ + NADH  (cytosol)

96. Acetyl-CoA:butyrate-CoA transferase, EC 2.8.3.8
   Acetyl-CoA + Butyrate (n-C4:0) -> Acetate + Butanoyl-CoA  (cytosol)
   Genes: NLLLEJLF_00659 or (NLLLEJLF_03050 and NLLLEJLF_03051)

97. Allantoate amidohydrolase, EC 3.5.3.9
   Allantoate + 2 H2O + 2 H+ -> CO2 + 2 Ammonium + (-)-Ureidoglycolate  (cytosol)
   Genes: NLLLEJLF_00591

98. Altronate hydrolase, EC 4.2.1.7
   D-Altronate -> 2-Dehydro-3-deoxy-D-gluconate + H2O  (cytosol)
   Genes: NLLLEJLF_01872 or NLLLEJLF_01873 or NLLLEJLF_03364

99. 2-dehydro-3-deoxygluconokinase, EC 2.7.1.178, 2.7.1.45
   2-Dehydro-3-deoxy-D-gluconate + ATP -> 2-Dehydro-3-deoxy-D-gluconate 6-phosphate + ADP + H+  (cytosol)
   Genes: NLLLEJLF_02640 or NLLLEJLF_02665

100. L-fucose isomerase, EC 5.3.1.3
   D Arabinose <-> D-Ribulose  (cytosol)
   Genes: NLLLEJLF_03563

101. L-arabinose isomerase, EC 5.3.1.4, 5.3.1.5
   L-Arabinose <-> L-Ribulose  (cytosol)
   Genes: NLLLEJLF_02129

102. L-ribulokinase (L-ribulose), EC 2.7.1.16
   ATP + L-Ribulose -> ADP + H+ + L-Ribulose 5-phosphate  (cytosol)
   Genes: NLLLEJLF_02128

103. L-ribulose-phosphate 4-epimerase, EC 5.1.3.4
   L-Ribulose 5-phosphate <-> D-Xylulose 5-phosphate  (cytosol)
   Genes: NLLLEJLF_02130 or NLLLEJLF_02424

104. Arginine deiminase, EC 3.5.3.6
   L-Arginine + H2O -> L-Citrulline + Ammonium  (cytosol)
   Genes: NLLLEJLF_02342

105. L-ascorbate 6-phosphate lactonase, EC 3.1.1.-
   L-ascorbate-6-phosphate + H2O -> 3-keto-L-gulonate-6-phosphate + H+  (cytosol)
   Genes: NLLLEJLF_02430

106. 3-keto-L-gulonate 6-phosphate decarboxylase, EC 4.1.1.85
   3-keto-L-gulonate-6-phosphate + H+ -> CO2 + L-Xylulose 5-phosphate  (cytosol)
   Genes: NLLLEJLF_02426

107. L-xylulose 5-phosphate 3-epimerase, EC 5.-.-.-, 5.1.3.22
   L-Xylulose 5-phosphate -> L-Ribulose 5-phosphate  (cytosol)
   Genes: NLLLEJLF_02425

108. 6-phospho-beta-glucosidase
   6-Phospho-beta-D-glucosyl-(1,4)-D-glucose + H2O -> D-Glucose 6-phosphate + D-Glucose  (cytosol)
   Genes: NLLLEJLF_01470 or NLLLEJLF_02378 or NLLLEJLF_04663

109. 3,5-cyclic-nucleotide phosphodiesterase
   Cyclic diguanosine monophosphate + H2O -> 5-Phosphoguanylyl(3->5)guanosine + H+  (cytosol)
   Genes: NLLLEJLF_00486 or NLLLEJLF_01588 or NLLLEJLF_02639 or NLLLEJLF_02643 or NLLLEJLF_02891 or NLLLEJLF_02892 or NLLLEJLF_03005 or NLLLEJLF_03049 or NLLLEJLF_03775 or NLLLEJLF_03833 or NLLLEJLF_04100 or NLLLEJLF_04632

110. Cinnamate dioxygenase, EC 1.14.12.19
   Trans-Cinnamate + H+ + NADH + O2 -> Cis-3-(3-carboxyethenyl)-3,5-cyclohexadiene-1,2-diol + NAD+  (cytosol)
   Genes: NLLLEJLF_03779 and NLLLEJLF_03781 and NLLLEJLF_03782 and NLLLEJLF_03783

111. 2,3-dihydroxycinnamate dehydrogenase, EC 1.3.1.87
   Cis-3-(3-carboxyethenyl)-3,5-cyclohexadiene-1,2-diol + NAD+ -> 2,3-dihydroxicinnamic acid + H+ + NADH  (cytosol)
   Genes: NLLLEJLF_03780

112. Cytidine hydrolase, EC 3.2.2.3, 3.2.2.8
   Cytidine + H2O -> Cytosine + D-Ribose  (cytosol)
   Genes: NLLLEJLF_01493 or NLLLEJLF_02171 or NLLLEJLF_04424

113. 2,3-diaminopropionate amonnia lyase, EC 4.3.1.15
   2,3-diaminopropionate + H2O + H+ -> 2 Ammonium + Pyruvate  (cytosol)
   Genes: NLLLEJLF_04241

114. Diacetylchitobiose-6-phosphate hydrolase
   Diacetylchitobiose-6-phosphate + H2O -> N-Acetyl-D-glucosamine 6-phosphate + N-Acetyl-D-glucosamine  (cytosol)
   Genes: NLLLEJLF_01470

115. 2,5-diketo-D-gluconate reductase
   2,5-diketo-D-gluconate + H+ + NADPH -> 2-Dehydro-L-gulonate + NADP+  (cytosol)
   Genes: NLLLEJLF_01986 or NLLLEJLF_03461

116. 2-Dehydro-L-gulonate reductase to gluconate (NADH)
   2-Dehydro-L-gulonate + H+ + NADH -> D-Gluconate + NAD+  (cytosol)
   Genes: NLLLEJLF_02667

117. 2-Dehydro-L-gulonate reductase to gluconate (NADPH)
   2-Dehydro-L-gulonate + H+ + NADPH -> D-Gluconate + NADP+  (cytosol)
   Genes: NLLLEJLF_02667

118. 2-dehydro-L-gulonate reductase (NADH)
   2-Dehydro-L-gulonate + H+ + NADH -> L-Idonate + NAD+  (cytosol)
   Genes: NLLLEJLF_02667

119. 2-dehydro-L-gulonate reductase (NADPH)
   2-Dehydro-L-gulonate + H+ + NADPH -> L-Idonate + NADP+  (cytosol)
   Genes: NLLLEJLF_02667

120. 2,5-diketo-D-gluconate reductase (NADH)
   2,5-diketo-D-gluconate + H+ + NADH -> 5-Dehydro-D-gluconate + NAD+  (cytosol)
   Genes: NLLLEJLF_02667

121. 2,5-diketo-D-gluconate reductase (NADPH), EC 1.1.1.215
   2,5-diketo-D-gluconate + H+ + NADPH -> 5-Dehydro-D-gluconate + NADP+  (cytosol)
   Genes: NLLLEJLF_02667

122. Deoxyribokinase, EC 2.7.1.15
   ATP + Deoxyribose -> 2-Deoxy-D-ribose 5-phosphate + ADP + H+  (cytosol)
   Genes: NLLLEJLF_01857 or NLLLEJLF_02810

123. Deoxyribose-phosphate aldolase, EC 4.1.2.4
   2-Deoxy-D-ribose 5-phosphate -> Acetaldehyde + Glyceraldehyde 3-phosphate  (cytosol)
   Genes: NLLLEJLF_01858 or NLLLEJLF_02213

124. Phosphopentomutase 2 (deoxyribose), EC 5.4.2.7
   2-Deoxy-D-ribose 1-phosphate <-> 2-Deoxy-D-ribose 5-phosphate  (cytosol)
   Genes: NLLLEJLF_02211

125. D(-)-tartrate dehydratase, EC 4.2.1.81
   D-tartrate -> H2O + Oxaloacetate  (cytosol)
   Genes: NLLLEJLF_00744 or NLLLEJLF_03519 or NLLLEJLF_04176

126. D-xylonate dehydratase
   D-Xylonate <-> 2-dehydro-3-deoxy-D-arabinonate + H2O  (cytosol)
   Genes: NLLLEJLF_00369

127. D-fructose 1-phosphate phosphatase
   D-Fructose 1-phosphate + H2O -> D-Fructose + Phosphate  (cytosol)
   Genes: NLLLEJLF_01000 or NLLLEJLF_02839 or NLLLEJLF_03109 or NLLLEJLF_04947

128. L-fucose isomerase, EC 5.3.1.3
   L-Fucose <-> L-fuculose  (cytosol)
   Genes: NLLLEJLF_03563

129. L-fuculokinase, EC 2.7.1.51
   ATP + L-fuculose -> ADP + L-Fuculose 1-phosphate + H+  (cytosol)
   Genes: NLLLEJLF_03564

130. Beta-fructofuranosidase, EC 3.2.1.26
   H2O + Sucrose 6-phosphate -> D-Fructose + D-Glucose 6-phosphate  (cytosol)
   Genes: NLLLEJLF_01864

131. Fructose-1-phosphate kinase, EC 2.7.1.56
   ATP + D-Fructose 1-phosphate -> ADP + D-Fructose 1,6-bisphosphate + H+  (cytosol)
   Genes: NLLLEJLF_02991

132. Fructoselysine Kinase
   ATP + Fructoselysine -> ADP + Fructoselysine Phosphate + H+  (cytosol)

133. Glycerol-2-phosphate phosphatase, EC 3.1.3.19
   Glycerol 2-phosphate + H2O -> Glycerol + Phosphate  (cytosol)
   Genes: NLLLEJLF_03799

134. Glycerol 2-phosphate phosphatase (periplasmic), EC 3.1.3.19
   Glycerol 2-phosphate + H2O -> Glycerol + Phosphate  (periplasm)
   Genes: NLLLEJLF_01778 or NLLLEJLF_04095

135. Galactarate dehydratase, EC 4.2.1.42
   D-Galactarate -> 5-Dehydro-4-deoxy-D-glucarate + H2O  (cytosol)
   Genes: NLLLEJLF_00630 or NLLLEJLF_03333

136. 5-dehydro-4-deoxyglucarate aldolase, EC 4.1.2.20
   5-Dehydro-4-deoxy-D-glucarate -> 2-Hydroxy-3-oxopropanoate + Pyruvate  (cytosol)
   Genes: NLLLEJLF_03336

137. Hydroxypyruvate isomerase, EC 5.3.1.22
   Hydroxypyruvate <-> 2-Hydroxy-3-oxopropanoate  (cytosol)
   Genes: NLLLEJLF_00508 or NLLLEJLF_00871

138. Tartronate semialdehyde reductase, EC 1.1.1.60
   2-Hydroxy-3-oxopropanoate + H+ + NADH <-> (R)-Glycerate + NAD+  (cytosol)
   Genes: NLLLEJLF_03337

139. L-galactonate oxidoreductase, EC 1.1.1.
   L-Galactonate + NAD+ -> H+ + NADH + D-Tagaturonate  (cytosol)
   Genes: NLLLEJLF_02241

140. Glucuronate isomerase (D-galacturonate), EC 5.3.1.12
   D-Galacturonate <-> D-Tagaturonate  (cytosol)
   Genes: NLLLEJLF_01875 or NLLLEJLF_03363

141. Tagaturonate reductase, EC 1.1.1.58
   D-Altronate + NAD+ <-> H+ + NADH + D-Tagaturonate  (cytosol)
   Genes: NLLLEJLF_00677

142. Galactonate dehydratase, EC 4.2.1.140, 4.2.1.6
   D-Galactonate -> 2-Dehydro-3-deoxy-D-galactonate + H2O  (cytosol)
   Genes: NLLLEJLF_00704

143. 2-dehydro-3-deoxygalactonokinase, EC 2.7.1.178, 2.7.1.58
   2-Dehydro-3-deoxy-D-galactonate + ATP -> 2-Dehydro-3-deoxy-D-galactonate 6-phosphate + ADP + H+  (cytosol)
   Genes: NLLLEJLF_00356

144. Aldose-1-epimerase, EC 5.1.3.3
   Beta D-Galactose -> D-Galactose  (periplasm)
   Genes: NLLLEJLF_00915

145. A-galactosidase (melibiose), EC 3.2.1.22
   H2O + Melibiose -> D-Galactose + D-Glucose  (cytosol)
   Genes: NLLLEJLF_01760 or NLLLEJLF_02064 or NLLLEJLF_04172

146. Galactokinase, EC 2.7.1.6
   ATP + D-Galactose <-> ADP + Alpha-D-Galactose 1-phosphate + H+  (cytosol)
   Genes: NLLLEJLF_00916 or NLLLEJLF_04876

147. Glucarate dehydratase, EC 4.2.1.40
   D-Glucarate -> 5-Dehydro-4-deoxy-D-glucarate + H2O  (cytosol)
   Genes: NLLLEJLF_03541 or NLLLEJLF_03542

148. Galactitol-1-phosphate dehydrogenase, EC 1.1.1.251
   Galactitol 1-phosphate + NAD+ <-> H+ + NADH + D-Tagatose 6-phosphate  (cytosol)
   Genes: NLLLEJLF_01430 or NLLLEJLF_03327

149. Phosphofructokinase, EC 2.7.1.11, 2.7.1.144, 2.7.1.56
   ATP + D-Tagatose 6-phosphate -> ADP + H+ + D-Tagatose 1,6-biphosphate  (cytosol)
   Genes: NLLLEJLF_01478 or NLLLEJLF_03331 or NLLLEJLF_03971

150. L-gulonate reductase, EC 1.1.1.380
   L-gulonate + 2 NAD+ -> D-Fructuronate + 2 NADH  (cytosol)

151. Glucuronate isomerase (D-glucuronate), EC 5.3.1.12
   D-Glucuronate <-> D-Fructuronate  (cytosol)
   Genes: NLLLEJLF_01875 or NLLLEJLF_03363

152. Mannonate oxidoreductase, EC 1.1.1.57
   D-Mannonate + NAD+ <-> D-Fructuronate + H+ + NADH  (cytosol)
   Genes: NLLLEJLF_00702 or NLLLEJLF_02275 or NLLLEJLF_03001

153. 3-phosphohydroxypyruvate phosphatase
   3-Phosphohydroxypyruvate + H2O -> Hydroxypyruvate + Phosphate  (cytosol)
   Genes: NLLLEJLF_00279

154. Hydroxypyruvate reductase (NADH), EC 1.1.1.26, 1.1.1.29, 1.1.1.81
   H+ + Hydroxypyruvate + NADH -> (R)-Glycerate + NAD+  (cytosol)
   Genes: NLLLEJLF_01228 or NLLLEJLF_02667

155. Hydroxypyruvate reductase (NADPH), EC 1.1.1.79, 1.1.1.81
   H+ + Hydroxypyruvate + NADPH -> (R)-Glycerate + NADP+  (cytosol)
   Genes: NLLLEJLF_01228 or NLLLEJLF_02667

156. Ketoinositol reductase
   2-Inosose + H+ + NADPH -> Myo-Inositol + NADP+  (cytosol)
   Genes: NLLLEJLF_02398 or NLLLEJLF_02557

157. B-galactosidase, EC 3.2.1.108, 3.2.1.23
   H2O + Lactose -> D-Galactose + D-Glucose  (cytosol)
   Genes: NLLLEJLF_01812 or NLLLEJLF_03382

158. B-galactosidase, EC 3.2.1.108, 3.2.1.23
   H2O + Lactose -> D-Galactose + D-Glucose  (periplasm)
   Genes: NLLLEJLF_02948

159. Lyxose isomerase, EC 5.3.1.-
   L-Lyxose -> L-Xylulose  (cytosol)
   Genes: NLLLEJLF_03993

160. L-xylulokinase, EC 2.7.1.53
   ATP + L-Xylulose -> ADP + H+ + L-Xylulose 5-phosphate  (cytosol)
   Genes: NLLLEJLF_02128

161. Malate decarboxylating oxidoreductase (decarboxylating), EC 1.1.1.83
   D-Malate + NAD+ -> CO2 + NADH + Pyruvate  (cytosol)
   Genes: NLLLEJLF_00293

162. 2-O-alpha-mannosyl-6-phosphate-D-glycerate hydrolase, EC 3.2.1.170
   H2O + 2(alpha-D-Mannosyl-6-phosphate)-D-glycerate -> (R)-Glycerate + D-Mannose 6-phosphate  (cytosol)
   Genes: NLLLEJLF_00866

163. Mannose 6-phosphate phosphatase
   H2O + D-Mannose 6-phosphate -> D-Mannose + Phosphate  (cytosol)
   Genes: NLLLEJLF_01000 or NLLLEJLF_01475 or NLLLEJLF_02839 or NLLLEJLF_04577

164. Phosphomannomutase, EC 5.4.2.8
   D-Mannose 1-phosphate <-> D-Mannose 6-phosphate  (cytosol)
   Genes: NLLLEJLF_03373

165. 1-O-Methyl-Beta-D-glucuronidase
   H2O + 1-O-methyl-Beta-D-glucuronate -> D-Glucuronate + Methanol  (cytosol)

166. Alcohol dehydrogenase (methanol), EC 1.1.1.244
   Methanol + NAD+ <-> Formaldehyde + H+ + NADH  (cytosol)
   Genes: NLLLEJLF_00358

167. D-mannonate hydrolyase, EC 4.2.1.8
   D-Mannonate -> 2-Dehydro-3-deoxy-D-gluconate + H2O  (cytosol)
   Genes: NLLLEJLF_02276 or NLLLEJLF_03000

168. 2-Oxobutanoate formate lyase, EC 2.3.1.54
   2-Oxobutanoate + CoA -> Formate + Propanoyl-CoA  (cytosol)
   Genes: NLLLEJLF_02215 or (NLLLEJLF_01109 and NLLLEJLF_01110) or (NLLLEJLF_01109 and NLLLEJLF_03344) or (NLLLEJLF_01109 and NLLLEJLF_01110 and NLLLEJLF_03748)

169. Ring 1,2-phenylacetyl-CoA epoxidase (NADPH)
   H+ + NADPH + O2 + Phenylacetyl-CoA -> H2O + NADP+ + Ring 1,2-epoxyphenylacetyl-CoA  (cytosol)

170. Ring 1,2-epoxyphenylacetyl-CoA isomerase (oxepin-CoA forming)
   Ring 1,2-epoxyphenylacetyl-CoA <-> 2-oxepin-2(3H)-ylideneacetyl-CoA  (cytosol)

171. Oxepin-CoA hydrolase/ 3-oxo-5,6-dehydrosuberyl-CoA semialdehyde dehydrogenase (NADP+)
   2-oxepin-2(3H)-ylideneacetyl-CoA + 2 H2O + NADP+ -> 3-oxo-5,6-dehydrosuberyl-CoA + 2 H+ + NADPH  (cytosol)

172. 3-oxo-5,6-dehydrosuberyl-CoA thiolase, EC 2.3.1.223
   3-oxo-5,6-dehydrosuberyl-CoA + CoA -> 2,3-dehydroadipyl-CoA + Acetyl-CoA  (cytosol)

173. 2,3-dehydroadipyl-CoA hydratase, EC 4.2.1.17
   2,3-dehydroadipyl-CoA + H2O <-> (3S)-3-Hydroxyadipyl-CoA  (cytosol)
   Genes: NLLLEJLF_03153 or NLLLEJLF_04598

174. 3-hydroxyadipyl-CoA dehydrogenase (NAD+), EC 1.1.1.157, 1.1.1.35
   (3S)-3-Hydroxyadipyl-CoA + NAD+ <-> H+ + NADH + 3-Oxoadipyl-CoA  (cytosol)

175. Acetyl-CoA:acetoacetyl-CoA transferase, EC 2.8.3.8, 2.8.3.9
   Acetoacetate + Acetyl-CoA -> Acetoacetyl-CoA + Acetate  (cytosol)
   Genes: NLLLEJLF_04450 or (NLLLEJLF_03050 and NLLLEJLF_03051)

176. Acetyl-CoA:hexanoate-CoA transferase, EC 2.8.3.8
   Acetyl-CoA + Hexanoate (n-C6:0) -> Acetate + Hexanoyl-CoA (n-C6:0CoA)  (cytosol)
   Genes: NLLLEJLF_00659 or (NLLLEJLF_03050 and NLLLEJLF_03051)

177. Phosphoglycolate phosphatase, EC 3.1.3.18
   2-Phosphoglycolate + H2O -> Glycolate + Phosphate  (cytosol)
   Genes: NLLLEJLF_02506

178. Glycolate oxidase
   Glycolate + Menaquinone 8 -> Glyoxylate + Menaquinol 8  (cytosol)
   Genes: NLLLEJLF_04458

179. Propane-1,2-diol:NADP+ 1-oxidoreductase, EC 1.1.1
   H+ + D-Lactaldehyde + NADPH -> (R)-Propane-1,2-diol + NADP+  (cytosol)

180. Phenylpropanoate Dioxygenase, EC 1.14.12.19
   H+ + NADH + O2 + Phenylpropanoate -> Cis-3-(3-carboxyethyl)-3,5-cyclohexadiene-1,2-diol + NAD+  (cytosol)
   Genes: NLLLEJLF_03779 and NLLLEJLF_03781 and NLLLEJLF_03782 and NLLLEJLF_03783

181. 2,3-dihydroxyphenylpropionate dehydrogenase, EC 1.3.1.87
   Cis-3-(3-carboxyethyl)-3,5-cyclohexadiene-1,2-diol + NAD+ -> 3-(2,3-Dihydroxyphenyl)propanoate + H+ + NADH  (cytosol)
   Genes: NLLLEJLF_03780

182. Ribose 1-phosphokinase
   ATP + Alpha-D-Ribose 1-phosphate -> ADP + H+ + D-Ribose 1,5-bisphosphate  (cytosol)

183. Ribose-1,5-bisphosphokinase, EC 2.7.4.23
   ATP + D-Ribose 1,5-bisphosphate -> ADP + 5-Phospho-alpha-D-ribose 1-diphosphate  (cytosol)
   Genes: NLLLEJLF_04145

184. Ribose 5-phosphate phosphatase
   H2O + Alpha-D-Ribose 5-phosphate -> Phosphate + D-Ribose  (periplasm)
   Genes: NLLLEJLF_01778 or NLLLEJLF_04095

185. L-rhamnose isomerase, EC 5.3.1.14
   L-Rhamnose <-> L-Rhamnulose  (cytosol)
   Genes: NLLLEJLF_03993

186. Rhamnulokinase, EC 2.7.1.5
   ATP + L-Rhamnulose -> ADP + H+ + L-Rhamnulose 1-phosphate  (cytosol)
   Genes: NLLLEJLF_03992

187. Ribulose-5-Phosphate Phosphatase
   H2O + D-Ribulose 5-phosphate -> Phosphate + D-Ribulose  (cytosol)
   Genes: NLLLEJLF_03109

188. Sucrose hydrolyzing enzyme, EC 2.4.1.10, 2.4.1.4, 2.4.1.9, 3.2.1.10, 3.2.1.20, 3.2.1.26, 3.2.1.48
   H2O + Sucrose -> D-Fructose + D-Glucose  (cytosol)
   Genes: NLLLEJLF_01862 or NLLLEJLF_01864 or NLLLEJLF_03378

189. D Tagatose 1 phosphate kinase
   ATP + D-Tagatose-1-phosphate -> ADP + 3 H+ + D-Tagatose 1,6-biphosphate  (cytosol)
   Genes: NLLLEJLF_01478

190. L(+)-tartrate dehydratase, EC 4.2.1.32
   L-tartrate -> H2O + Oxaloacetate  (cytosol)
   Genes: NLLLEJLF_03422 or (NLLLEJLF_03422 and NLLLEJLF_03423)

191. Taurine dioxygenase, EC 1.14.11.17
   2-Oxoglutarate + O2 + Taurine -> Aminoacetaldehyde + CO2 + H+ + Sulfite + Succinate  (cytosol)
   Genes: NLLLEJLF_01791

192. Tricarballylate oxidase
   Ubiquinone-8 + Tricarballylate -> Cis-Aconitate + Ubiquinol-8  (cytosol)
   Genes: NLLLEJLF_00825 and NLLLEJLF_00826

193. Alpha,alpha-trehalase (periplasm), EC 3.2.1.28
   H2O + Trehalose -> 2 D-Glucose  (periplasm)
   Genes: NLLLEJLF_00313

194. UDP-N-acetyl-D-galactosamine pyrophosphohydrolase (periplasm), EC 3.6.1.45
   H2O + UDP-N-acetyl-D-galactosamine -> N-Acetyl-D-galactosamine 1-phosphate + 2 H+ + UMP  (periplasm)
   Genes: NLLLEJLF_01663

195. N-acetyl-D-galactosamine 1-phosphatase (periplasm), EC 3.1.3.10
   N-Acetyl-D-galactosamine 1-phosphate + H2O -> N-Acetyl-D-galactosamine + Phosphate  (periplasm)

196. UDP-N-acetyl-D-glucosamine pyrophosphohydrolase (periplasm), EC 3.6.1.45
   H2O + UDP-N-acetyl-D-glucosamine -> N-Acetyl-D-glucosamine 1-phosphate + 2 H+ + UMP  (periplasm)
   Genes: NLLLEJLF_01663

197. N-acetyl-D-glucosamine 1-phosphatase (periplasm), EC 3.1.3.10
   N-Acetyl-D-glucosamine 1-phosphate + H2O -> N-Acetyl-D-glucosamine + Phosphate  (periplasm)

198. UDPgalactose pyrophosphohydrolase, EC 3.6.1.45
   H2O + UDPgalactose -> Alpha-D-Galactose 1-phosphate + 2 H+ + UMP  (periplasm)
   Genes: NLLLEJLF_01663

199. D-galactose 1-phosphatase, EC 3.1.3.94
   Alpha-D-Galactose 1-phosphate + H2O -> D-Galactose + Phosphate  (periplasm)
   Genes: NLLLEJLF_01211

200. UDPglucose pyrophosphohydrolase, EC 3.6.1.45, 3.6.1.8, 3.6.1.9
   H2O + UDPglucose -> D-Glucose 1-phosphate + 2 H+ + UMP  (periplasm)
   Genes: NLLLEJLF_01663

201. UDP-D-glucuronate pyrophosphohydrolase (periplasm)
   H2O + UDP-D-glucuronate -> D-Glucuronate 1-phosphate + 2 H+ + UMP  (periplasm)
   Genes: NLLLEJLF_01663

202. Glucuronate 1-phosphate phosphatase (periplasm)
   D-Glucuronate 1-phosphate + H2O -> D-Glucuronate + Phosphate  (periplasm)

203. Uridine hydrolase, EC 3.2.2.3
   H2O + Uridine -> D-Ribose + Uracil  (cytosol)
   Genes: NLLLEJLF_01493 or NLLLEJLF_02171 or NLLLEJLF_04424

204. Acyl-CoA dehydrogenase (pentanoyl-CoA)
   FAD + Pentanoyl-CoA <-> FADH2 + Pent-2-enoyl-CoA  (cytosol)

205. Xylose isomerase, EC 5.3.1.5
   D-Xylose <-> D-Xylulose  (cytosol)
   Genes: NLLLEJLF_02680

206. Xylulokinase, EC 2.7.1.17
   ATP + D-Xylulose -> ADP + H+ + D-Xylulose 5-phosphate  (cytosol)
   Genes: NLLLEJLF_02128 or NLLLEJLF_02679

207. Gamma-glutamyl-gamma aminobutyric acid dehydrogenase, EC 1.2.1.-
   Gamma-glutamyl-gamma-butyraldehyde + H2O + NADP+ <-> Gamma-glutamyl-gamma aminobutyric acid + 2 H+ + NADPH  (cytosol)
   Genes: NLLLEJLF_01841

208. Gamma-glutamyl-gamma-aminobutyric acid hydrolase, EC 3.5.1.94
   Gamma-glutamyl-gamma aminobutyric acid + H2O -> 4-Aminobutanoate + L-Glutamate  (cytosol)
   Genes: NLLLEJLF_01839 or NLLLEJLF_04306

209. Gamma glutamyl putrescine synthase, EC 6.3.1.11
   ATP + L-Glutamate + Putrescine -> ADP + Gamma-glutamyl-putrescine + H+ + Phosphate  (cytosol)
   Genes: NLLLEJLF_01838

210. Gamma glutamyl putrescine oxidase
   Gamma-glutamyl-putrescine + H2O + O2 -> Gamma-glutamyl-gamma-butyraldehyde + Hydrogen peroxide + Ammonium  (cytosol)
   Genes: NLLLEJLF_01842